Published model iNJ661: Glycine, serine and threonine metabolism
Organism: Mycobacterium tuberculosis H37Rv
3 reactions and 2 genes.
The model file names no subsystems; reactions are grouped by the subsystem or pathway that their identifiers have in BiGG, VMH, KEGG or MetaCyc, so a group may be only a fragment of its pathway.

1. betaine-aldehyde dehydrogenase (BETALDHx), EC 1.2.1.8
   Betaine aldehyde + H2O + NAD+ => Glycine betaine + 2 H+ + NADH  (cytosol)

2. glycine-cleavage system (lipoamide) irreversible (GCC2), EC 2.1.2.10
   S-aminomethyldihydrolipoamide + 5,6,7,8-Tetrahydrofolate => Dihydrolipoamide + 5,10-Methylenetetrahydrofolate + Ammonium  (cytosol)
   Genes: gcvT

3. glycine-cleavage complex (GCCa), EC 1.4.4.2
   Glycine + H+ + Lipoylprotein => S-Aminomethyldihydrolipoylprotein + CO2  (cytosol)
   Genes: gcvB

Genes: gcvT, gcvB